Fatty acid biosynthesis in Clostridium difficile (strain 630)
Subsystem of Path2Models BMID000000140656, a genome-scale metabolic model of Clostridium difficile (strain 630). It holds 43 reactions and 11 genes.
The model assigns no subsystems; reactions are grouped by the KEGG pathway of their KEGG reaction, so a group may be only a fragment of its pathway. Arrows are two-way because the pipeline did not curate directions.

1. Hexadecanoyl-[acyl-carrier protein]:malonyl-CoA C-acyltransferase(decarboxylating, oxoacyl- and enoyl-reducing) (MNXR1835_i), EC 1.3.1.9, 2.3.1.86
   H(+) + NADH(2-) + trans-Hexadec-2-enoyl-[acp] <=> NAD(+) + palmitoyl-[acyl-carrier protein]  (intracellular)
   Genes: CD630_11800

2. R07762 (MNXR36453_i), EC 2.3.1.179, 2.3.1.199, 2.3.1.41
   CO(2) + 3-Oxostearoyl-[acp] + holo-[acyl-carrier protein] <=> carboxyacetyl-[acyl-carrier protein] + palmitoyl-[acyl-carrier protein]  (intracellular)
   Genes: CD630_11840

3. Hexadecanoyl-[acyl-carrier protein:malonyl-CoA C-acyltransferase(decarboxylating, oxoacyl- and enoyl-reducing and thioester-hydrolysing) (MNXR1836_i), EC 1.3.1.10, 2.3.1.85
   H(+) + trans-Hexadec-2-enoyl-[acp] + NADPH <=> NADP(+) + palmitoyl-[acyl-carrier protein]  (intracellular)
   Genes: CD630_11800

4. R07763 (MNXR192_i), EC 1.1.1.100
   H(+) + 3-Oxostearoyl-[acp] + NADPH <=> 3-Hydroxyoctadecanoyl-[acp] + NADP(+)  (intracellular)
   Genes: CD630_11820 or CD630_25770

5. R07764 (MNXR148_i), EC 4.2.1.134
   H2O + (2E)-Octadecenoyl-[acp] <=> 3-Hydroxyoctadecanoyl-[acp]  (intracellular)
   Genes: CD630_01280

6. (3R)-3-Hydroxypalmitoyl-[acyl-carrier-protein]:NADP+ oxidoreductase (MNXR190_i), EC 1.1.1.100, 2.3.1.85, 2.3.1.86
   H(+) + 3-oxopalmitoyl-[acyl-carrier protein] + NADPH <=> (3R)-3-Hydroxypalmitoyl-[acyl-carrier protein] + NADP(+)  (intracellular)
   Genes: CD630_11820 or CD630_25770

7. (3R)-3-Hydroxypalmitoyl-[acyl-carrier-protein] hydro-lyase (MNXR146_i), EC 2.3.1.85, 2.3.1.86, 4.2.1.59, 4.2.1.61
   H2O + trans-Hexadec-2-enoyl-[acp] <=> (3R)-3-Hydroxypalmitoyl-[acyl-carrier protein]  (intracellular)
   Genes: CD630_01280

8. (3R)-3-Hydroxytetradecanoyl-[acyl-carrier-protein]:NADP+ oxidoreductase (MNXR188_i), EC 1.1.1.100, 2.3.1.85, 2.3.1.86
   H(+) + 3-Oxotetradecanoyl-[acp] + NADPH <=> (3R)-3-Hydroxytetradecanoyl-[acyl-carrier protein] + NADP(+)  (intracellular)
   Genes: CD630_11820 or CD630_25770

9. (3R)-3-Hydroxypalmitoyl-[acyl-carrier-protein] hydro-lyase (MNXR144_i), EC 2.3.1.85, 2.3.1.86, 4.2.1.59, 4.2.1.61
   H2O + trans-Tetradec-2-enoyl-[acp] <=> (3R)-3-Hydroxytetradecanoyl-[acyl-carrier protein]  (intracellular)
   Genes: CD630_01280

10. (3R)-3-Hydroxydodecanoyl-[acyl-carrier-protein]:NADP+ oxidoreductase (MNXR186_i), EC 1.1.1.100, 2.3.1.85, 2.3.1.86
   H(+) + 3-Oxododecanoyl-[acp] + NADPH <=> (R)-3-Hydroxydodecanoyl-[acp] + NADP(+)  (intracellular)
   Genes: CD630_11820 or CD630_25770

11. (3R)-3-Hydroxybutanoyl-[acyl-carrier-protein] hydro-lyase (MNXR142_i), EC 2.3.1.85, 2.3.1.86, 4.2.1.58, 4.2.1.59, 4.2.1.60, 4.2.1.61
   H2O + trans-Dodec-2-enoyl-[acp] <=> (R)-3-Hydroxydodecanoyl-[acp]  (intracellular)
   Genes: CD630_01280

12. (3R)-3-Hydroxydecanoyl-[acyl-carrier-protein]:NADP+ oxidoreductase (MNXR185_i), EC 1.1.1.100, 2.3.1.85, 2.3.1.86
   H(+) + 3-Oxodecanoyl-[acp] + NADPH <=> (3R)-3-Hydroxydecanoyl-[acyl-carrier protein] + NADP(+)  (intracellular)
   Genes: CD630_11820 or CD630_25770

13. (3R)-3-Hydroxybutanoyl-[acyl-carrier-protein] hydro-lyase (MNXR141_i), EC 2.3.1.85, 2.3.1.86, 4.2.1.58, 4.2.1.59, 4.2.1.60, 4.2.1.61
   H2O + trans-Dec-2-enoyl-[acp] <=> (3R)-3-Hydroxydecanoyl-[acyl-carrier protein]  (intracellular)
   Genes: CD630_01280

14. (3R)-3-Hydroxyoctanoyl-[acyl-carrier-protein]:NADP+ oxidoreductase (MNXR196_i), EC 1.1.1.100, 2.3.1.85, 2.3.1.86
   H(+) + 3-Oxooctanoyl-[acp] + NADPH <=> (3R)-3-Hydroxyoctanoyl-[acyl-carrier protein] + NADP(+)  (intracellular)
   Genes: CD630_11820 or CD630_25770

15. (3R)-3-Hydroxybutanoyl-[acyl-carrier-protein] hydro-lyase (MNXR152_i), EC 2.3.1.85, 2.3.1.86, 4.2.1.58, 4.2.1.59, 4.2.1.61
   H2O + trans-Oct-2-enoyl-[acp] <=> (3R)-3-Hydroxyoctanoyl-[acyl-carrier protein]  (intracellular)
   Genes: CD630_01280

16. (3R)-3-Hydroxyhexanoyl-[acyl-carrier-protein]:NADP+ oxidoreductase (MNXR195_i), EC 1.1.1.100, 2.3.1.85, 2.3.1.86
   H(+) + 3-Oxohexanoyl-[acp] + NADPH <=> (R)-3-Hydroxyhexanoyl-[acp] + NADP(+)  (intracellular)
   Genes: CD630_11820 or CD630_25770

17. (3R)-3-Hydroxybutanoyl-[acyl-carrier-protein] hydro-lyase (MNXR151_i), EC 2.3.1.85, 2.3.1.86, 4.2.1.58, 4.2.1.59
   H2O + trans-Hex-2-enoyl-[acp] <=> (R)-3-Hydroxyhexanoyl-[acp]  (intracellular)
   Genes: CD630_01280

18. (3R)-3-Hydroxybutanoyl-[acyl-carrier protein]:NADP+ oxidoreductase (MNXR15709_i), EC 1.1.1.100, 2.3.1.85, 2.3.1.86
   H(+) + acetoacetyl-[acyl-carrier protein] + NADPH <=> NADP(+) + (3R)-3-Hydroxybutanoyl-[acyl-carrier protein]  (intracellular)
   Genes: CD630_11820 or CD630_25770

19. (3R)-3-Hydroxybutanoyl-[acyl-carrier-protein] hydro-lyase (MNXR7646_i), EC 4.2.1.58, 4.2.1.59
   H2O + But-2-enoyl-[acyl-carrier protein] <=> (3R)-3-Hydroxybutanoyl-[acyl-carrier protein]  (intracellular)
   Genes: CD630_01280

20. Tetradecanoyl-[acyl-carrier protein]:malonyl-CoA C-acyltransferase(decarboxylating, oxoacyl- and enoyl-reducing and thioester-hydrolysing) (MNXR1832_i), EC 1.3.1.10, 2.3.1.85
   H(+) + trans-Tetradec-2-enoyl-[acp] + NADPH <=> NADP(+) + myristoyl-[acyl-carrier protein]  (intracellular)
   Genes: CD630_11800

21. Tetradecanoyl-[acyl-carrier protein]:malonyl-CoA C-acyltransferase(decarboxylating, oxoacyl- and enoyl-reducing) (MNXR1831_i), EC 1.3.1.9, 2.3.1.86
   H(+) + NADH(2-) + trans-Tetradec-2-enoyl-[acp] <=> myristoyl-[acyl-carrier protein] + NAD(+)  (intracellular)
   Genes: CD630_11800

22. Tetradecanoyl-[acyl-carrier protein]:malonyl-[acyl-carrier-protein] C-acyltransferase (decarboxylating) (MNXR36129_i), EC 2.3.1.179, 2.3.1.180, 2.3.1.41, 2.3.1.85, 2.3.1.86
   CO(2) + 3-oxopalmitoyl-[acyl-carrier protein] + holo-[acyl-carrier protein] <=> carboxyacetyl-[acyl-carrier protein] + myristoyl-[acyl-carrier protein]  (intracellular)
   Genes: CD630_11840

23. Acyl-[acyl-carrier-protein]:malonyl-[acyl-carrier-protein] C-acyltransferase (decarboxylating) (MNXR36022_i), EC 2.3.1.179, 2.3.1.180, 2.3.1.41, 2.3.1.85, 2.3.1.86
   acetyl-[acyl-carrier protein] + carboxyacetyl-[acyl-carrier protein] <=> acetoacetyl-[acyl-carrier protein] + CO(2) + holo-[acyl-carrier protein]  (intracellular)
   Genes: CD630_11790 or CD630_11840

24. acetyl-CoA:[acyl-carrier-protein] S-acetyltransferase (MNXR35617_i), EC 2.3.1.179, 2.3.1.180, 2.3.1.38, 2.3.1.41, 2.3.1.85, 2.3.1.86
   CoA + acetyl-[acyl-carrier protein] <=> acetyl-CoA(4-) + holo-[acyl-carrier protein]  (intracellular)
   Genes: CD630_11790

25. dodecanoyl-[acyl-carrier-protein]:malonyl-[acyl-carrier-protein] C-acyltransferase (decarboxylating) (MNXR54913_i), EC 2.3.1.179, 2.3.1.180, 2.3.1.41, 2.3.1.85, 2.3.1.86
   CO(2) + 3-Oxotetradecanoyl-[acp] + holo-[acyl-carrier protein] <=> carboxyacetyl-[acyl-carrier protein] + a dodecanoyl-[acp]  (intracellular)
   Genes: CD630_11840

26. Dodecanoyl-[acyl-carrier protein]:malonyl-CoA C-acyltransferase(decarboxylating, oxoacyl- and enoyl-reducing) (MNXR55308_i), EC 1.3.1.9, 2.3.1.86
   H(+) + NADH(2-) + trans-Dodec-2-enoyl-[acp] <=> a dodecanoyl-[acp] + NAD(+)  (intracellular)
   Genes: CD630_11800

27. Dodecanoyl-[acyl-carrier protein]: malonyl-CoA C-acyltransferase(decarboxylating, oxoacyl- and enoyl-reducing and thioester-hydrolysing) (MNXR55309_i), EC 1.3.1.10, 2.3.1.85
   H(+) + trans-Dodec-2-enoyl-[acp] + NADPH <=> NADP(+) + a dodecanoyl-[acp]  (intracellular)
   Genes: CD630_11800

28. Dodecanoyl-[acyl-carrier-protein] hydrolase (MNXR36855_i), EC 3.1.2.14, 3.1.2.21
   H2O + a dodecanoyl-[acp] <=> H(+) + laurate + holo-[acyl-carrier protein]  (intracellular)

29. Decanoyl-[acyl-carrier protein]:malonyl-[acyl-carrier-protein] C-acyltransferase (decarboxylating) (MNXR36128_i), EC 2.3.1.179, 2.3.1.180, 2.3.1.41, 2.3.1.85, 2.3.1.86
   CO(2) + 3-Oxododecanoyl-[acp] + holo-[acyl-carrier protein] <=> decanoyl-[acyl-carrier protein] + carboxyacetyl-[acyl-carrier protein]  (intracellular)
   Genes: CD630_11840

30. Decanoyl-[acyl-carrier protein]:malonyl-CoA C-acyltransferase(decarboxylating, oxoacyl- and enoyl-reducing) (MNXR1825_i), EC 1.3.1.9, 2.3.1.86
   H(+) + NADH(2-) + trans-Dec-2-enoyl-[acp] <=> decanoyl-[acyl-carrier protein] + NAD(+)  (intracellular)
   Genes: CD630_11800

31. Decanoyl-[acyl-carrier protein]:malonyl-CoA C-acyltransferase(decarboxylating, oxoacyl- and enoyl-reducing and thioester-hydrolysing) (MNXR1826_i), EC 1.3.1.10, 2.3.1.85
   H(+) + trans-Dec-2-enoyl-[acp] + NADPH <=> decanoyl-[acyl-carrier protein] + NADP(+)  (intracellular)
   Genes: CD630_11800

32. Octanoyl-[acyl-carrier protein]:malonyl-CoA C-acyltransferase(decarboxylating, oxoacyl- and enoyl-reducing and thioester-hydrolysing) (MNXR1848_i), EC 1.3.1.10, 2.3.1.85
   H(+) + trans-Oct-2-enoyl-[acp] + NADPH <=> NADP(+) + octanoyl-[acyl-carrier protein]  (intracellular)
   Genes: CD630_11800

33. Hexanoyl-[acyl-carrier protein]:oxoacyl- and enoyl-reducing and thioester-hydrolysing) (MNXR1846_i), EC 1.3.1.10, 2.3.1.85
   H(+) + trans-Hex-2-enoyl-[acp] + NADPH <=> Hexanoyl-[acp] + NADP(+)  (intracellular)
   Genes: CD630_11800

34. Hexanoyl-[acyl-carrier protein]:malonyl-CoA C-acyltransferase(decarboxylating, oxoacyl- and enoyl-reducing) (MNXR1845_i), EC 1.3.1.9, 2.3.1.86
   H(+) + NADH(2-) + trans-Hex-2-enoyl-[acp] <=> Hexanoyl-[acp] + NAD(+)  (intracellular)
   Genes: CD630_11800

35. hexanoyl-[acyl-carrier protein]:malonyl-[acyl-carrier-protein] C-acyltransferase (decarboxylating) (MNXR36126_i), EC 2.3.1.179, 2.3.1.180, 2.3.1.41, 2.3.1.85, 2.3.1.86
   CO(2) + 3-Oxooctanoyl-[acp] + holo-[acyl-carrier protein] <=> carboxyacetyl-[acyl-carrier protein] + Hexanoyl-[acp]  (intracellular)
   Genes: CD630_11840

36. Octanoyl-[acyl-carrier protein]:malonyl-[acyl-carrier-protein] C-acyltransferase (decarboxylating) (MNXR36127_i), EC 2.3.1.179, 2.3.1.180, 2.3.1.41, 2.3.1.85, 2.3.1.86
   CO(2) + 3-Oxodecanoyl-[acp] + holo-[acyl-carrier protein] <=> carboxyacetyl-[acyl-carrier protein] + octanoyl-[acyl-carrier protein]  (intracellular)
   Genes: CD630_11840

37. butyryl-[acyl-carrier protein]:malonyl-[acyl-carrier-protein] C-acyltransferase (decarboxylating) (MNXR36125_i), EC 2.3.1.179, 2.3.1.180, 2.3.1.41, 2.3.1.85, 2.3.1.86
   CO(2) + 3-Oxohexanoyl-[acp] + holo-[acyl-carrier protein] <=> carboxyacetyl-[acyl-carrier protein] + Butyryl-[acp]  (intracellular)
   Genes: CD630_11840

38. Butyryl-[acyl-carrier protein]:malonyl-CoA C-acyltransferase(decarboxylating, oxoacyl- and enoyl-reducing) (MNXR1843_i), EC 1.3.1.9, 2.3.1.86
   H(+) + NADH(2-) + But-2-enoyl-[acyl-carrier protein] <=> Butyryl-[acp] + NAD(+)  (intracellular)
   Genes: CD630_11800

39. Butyryl-[acyl-carrier protein]:malonyl-CoA C-acyltransferase(decarboxylating, oxoacyl- and enoyl-reducing and thioester-hydrolysing) (MNXR1844_i), EC 1.3.1.10
   H(+) + But-2-enoyl-[acyl-carrier protein] + NADPH <=> Butyryl-[acp] + NADP(+)  (intracellular)
   Genes: CD630_11800

40. Octanoyl-[acyl-carrier protein]:malonyl-CoA C-acyltransferase(decarboxylating, oxoacyl- and enoyl-reducing) (MNXR1847_i), EC 1.3.1.9, 2.3.1.86
   H(+) + NADH(2-) + trans-Oct-2-enoyl-[acp] <=> NAD(+) + octanoyl-[acyl-carrier protein]  (intracellular)
   Genes: CD630_11800

41. R07765 (MNXR1839_i), EC 1.3.1.93
   H(+) + NADH(2-) + (2E)-Octadecenoyl-[acp] <=> Octadecanoyl-[acyl-carrier protein] + NAD(+)  (intracellular)
   Genes: CD630_11800

42. Malonyl-CoA:[acyl-carrier-protein] S-malonyltransferase (MNXR35619_i), EC 2.3.1.0, 2.3.1.39, 2.3.1.85, 2.3.1.86
   CoA + carboxyacetyl-[acyl-carrier protein] <=> malonyl-CoA(5-) + holo-[acyl-carrier protein]  (intracellular)
   Genes: CD630_11810

43. Acetyl-CoA:carbon-dioxide ligase (ADP-forming) (MNXR358_i), EC 6.4.1.2
   H(+) + malonyl-CoA(5-) + ADP + phosphate <=> acetyl-CoA(4-) + ATP + bicarbonate  (intracellular)
   Genes: CD630_19360 or CD630_19370 or CD630_19380 or CD630_19390